Reactions with no subsystem in Gardnerella vaginalis
Subsystem of 2702.164 (emmamglass/bacterialvaginosis_interactions), a genome-scale metabolic model of Gardnerella vaginalis. It holds 86 reactions and 41 genes.
The model names genes by KEGG entries, such as gak:X907_0578. These are probably homologs, not this organism's own genes.

1. ATP:adenylylsulfate 3'-phosphotransferase (rxn03372_c), EC 2.7.1.25
   Adenylylselenate + ATP <-> 3'-Phosphoadenylylselenate + ADP + H+  (cytosol)
   Genes: gak:X907_0578 or rpe:RPE_1761 or rpd:RPD_1153 or azt:TSH58p_03810 or pmob:HG718_01310 or abq:ABAZ39_06030

2. rxn11637 (rxn11637_c)
   NADPH + 3'-Phosphoadenylylselenate <-> NADP + Adenosine 3-5-bisphosphate + H+ + Selenite  (cytosol)

3. 3'(2'),5'-BISPHOSPHATE-NUCLEOTIDASE-RXN (rxn32810_c), EC 3.1.3.7
   H2O + Adenosine 3-5-bisphosphate -> Phosphate + AMP  (cytosol)
   Genes: gvg:HMPREF0421_20492 or dal:Dalk_2742 or kst:KSMBR1_2007

4. Hydrogen selenide:NADP+ oxidoreductase (rxn06418_c), EC 1.8.1.2
   3 H2O + 3 NADPH + Selenide <-> 3 NADP + 10 H+ + Selenite  (cytosol)

5. Hydrogen-sulfide:ferredoxin oxidoreductase (rxn11987_c), EC 1.8.7.1
   3 H2O + Selenide + 6 Oxidizedferredoxin <-> 7 H+ + Selenite + 6 Reducedferredoxin  (cytosol)

6. R05617_c (rxn31476_c)
   14 Farnesylfarnesylgeraniol + 37 1-4-Dihydroxy-2-naphthoate <-> 47 2dmmq7 + 27 CO2 + 14 PPi + 135 H+  (cytosol)
   Genes: gvh:HMPREF9231_0993

7. Monocarboxylic acid amide amidohydrolase (rxn06522_c), EC 3.5.1.4
   Monocarboxylic acid amide + H2O <-> Carboxylic acid + NH3  (cytosol)
   Genes: lagg:B0E33_10030 or vei:Veis_0353

8. Glucose 6-Phosphate Dehydrogenase (G6P-A) (rxn35355_c), EC 1.1.1.49
   6-O-phosphonato-alpha-D-glucopyranose + NADP <-> NADPH + H+ + 6-phospho-D-glucono-1-5-lactone  (cytosol)
   Genes: gvg:HMPREF0421_21326

9. (S)-2-Aceto-2-hydroxybutanoate pyruvate-lyase (carboxylating) (rxn31792_c), EC 2.2.1.6
   2-Oxobutyrate + 2-Hydroxyethyl-ThPP <-> 2-Aceto-2-hydroxybutanoate + TPP  (cytosol)
   Genes: gvg:HMPREF0421_20896

10. (S)-2-Acetolactate pyruvate-lyase (carboxylating) (rxn34626_c), EC 2.2.1.6
   2-Hydroxyethyl-ThPP + Pyruvate <-> TPP + (2S)-2-hydroxy-2-methyl-3-oxobutanoate  (cytosol)
   Genes: gvg:HMPREF0421_20896

11. 2-Acetolactate pyruvate-lyase (carboxylating) (rxn33391_c), EC 2.2.1.6
   Pyruvate + 2-Hydroxyethyl-ThPP <-> TPP + ALCTT  (cytosol)
   Genes: gvg:HMPREF0421_20896

12. Os03g0599800 protein (rxn21936_c), EC 5.4.99.30
   UDP-L-arabinofuranose <-> UDP-L-arabinose  (cytosol)
   Genes: lacy:A4V08_23345 or gvg:HMPREF0421_20414

13. dTDPglucose 4-epimerase (rxn32605_c), EC 5.1.3.2
   dTDPglucose <-> dTDP-galactose  (cytosol)
   Genes: gva:HMPREF0424_1119 or con:TQ29_09885

14. N-Acetylmuramoyl-Ala amidohydrolase (rxn02875_c), EC 3.5.1.28
   N-Acetylmuramoyl-Ala + H2O <-> N-Acetyl-D-muramoate + L-Alanine  (cytosol)
   Genes: aft:BBF96_05200 or aur:HMPREF9243_1865 or cth:Cthe_0605 or lpar:FAM21731_01288

15. Ornithine Ketoacid Aminotransferase (rxn38907_c), EC 2.6.1.13
   Pyruvate + Ornithine <-> L-Alanine + L-Glutamate5-semialdehyde  (cytosol)

16. aminopeptidase (met-ala) (rxn30247_c)
   L-met-L-ala + H2O <-> L-Alanine + L-Methionine  (cytosol)

17. aminopeptidase (ala-gln) (rxn30241_c)
   L-ala-L-gln + H2O <-> L-Alanine + L-Glutamine  (cytosol)

18. aminopeptidase (ala-leu) (rxn30240_c)
   L-ala-L-leu + H2O <-> L-Alanine + L-Leucine  (cytosol)

19. aminopeptidase (ala-his) (rxn30239_c)
   L-ala-L-his + H2O <-> L-Histidine + L-Alanine  (cytosol)

20. Protein biosynthesis (protein_rxn)
   0.5 L-Alanine + 0.25 L-Arginine + 0.5 L-Asparagine + 0.5 L-Aspartate + 0.05 L-Cysteine + 0.25 L-Glutamine + 0.5 L-Glutamate + 0.5 Glycine + 0.05 L-Histidine + 0.5 L-Isoleucine + 0.5 L-Leucine + 0.5 L-Lysine + 0.25 L-Methionine + 0.5 L-Phenylalanine + 0.25 L-Proline + 0.5 L-Serine + 0.5 L-Threonine + 0.05 L-Tryptophan + 0.25 L-Tyrosine + 0.5 L-Valine + H2O + 20 ATP -> Protein biosynthesis + 20 ADP + 20 Phosphate  (cytosol)

21. Biomass Reaction (biomass_GmPos)
   0.4 Protein biosynthesis + 0.15 RNA transcription + 0.05 DNA replication + 0.05 Lipid + 0.2 Cell Wall polymer + 0.2 Cofactor Pool + 20 H2O + 20 ATP -> Biomass + 20 ADP + 20 Phosphate  (cytosol)

22. para-aminobenzoate synthetase component II (rxn11258_c)
   L-Glutamine + Chorismate -> Pyruvate + L-Glutamate + H+ + ABEE  (cytosol)

23. Pyruvate Oxidase (2) (rxn10878_c)
   H2O + 1.5 O2 + Phosphate + Pyruvate + H+ <-> CO2 + 2 H2O2 + Acetylphosphate  (cytosol)

24. Cofactor Pool (cofactor_rxn)
   0.005 ABEE + 0.005 Mn2+ + 0.005 Na+ + 0.005 Ca2+ + 0.005 Fe2+ + 0.005 K+ + 0.005 BIOT + 0.005 PAN + 0.005 Pyridoxol + 0.005 Folate + 0.005 Nicotinamide + 0.005 Riboflavin + 0.005 Thiamin + 0.005 Co2+ + 0.005 Mg + 0.005 Cl- + 0.005 Acetyl-CoA + 0.0005 CoA + 0.0005 FAD + 0.005 NAD + 0.005 NADH + 0.005 NADP + 0.005 NADPH + 0.005 ATP + 0.005 ADP + 0.5 Phosphate + 0.005 PPi + 0.005 GTP + 0.005 GDP -> Cofactor Pool  (cytosol)

25. Udp Glucose Nad 6 Oxidoreductase (rxn31394_c)
   H2O + NAD + UDP-glucose -> UDPglucuronate + NADH + 4 H+  (cytosol)
   Genes: sst:SSUST3_0748

26. Se-Adenosylselenohomocysteine hydrolase (rxn03378_c), EC 3.3.1.1
   Se-Adenosylselenohomocysteine + H2O <-> Selenohomocysteine + Adenosine  (cytosol)
   Genes: gvh:HMPREF9231_1173

27. O3-Acetyl-L-serine acetate-lyase (adding hydrogen sulfide) (rxn33241_c), EC 2.5.1.47, 2.5.1.49
   H2S2O3 + O-Acetyl-L-serine + trdrd <-> Acetate + H+ + Sulfite + L-Cysteine + trdox  (cytosol)
   Genes: pfla:Pflav_073950 or gva:HMPREF0424_0549

28. Citrate Oxaloacetate-Lyase (Forming Acetate From The Pro-S Carboxymethyl Group Of Citrate) (rxn00265_c), EC 4.1.3.6
   Citrate <-> Acetate + Oxaloacetate  (cytosol)

29. Hydrogen Sulfide Nadp Oxidoreductase (rxn31408_c)
   3 H2O + NADP + H2S <-> NADPH + 5 H+ + Sulfite  (cytosol)

30. biotin synthase (ala-L producing) (rxn10089_c)
   Dethiobiotin + L-Cysteine -> L-Alanine + 2 H+ + BIOT  (cytosol)

31. Cyanoglycoside glucohydrolase (rxn32425_c), EC 3.2.1.21
   Cyanoglycoside + H2O <-> Cyanohydrin + D-Glucose  (cytosol)
   Genes: noa:BKM31_32915

32. B-Galactosidase (rxn29965_c), EC 3.2.1.108, 3.2.1.23
   Galactose + D-Glucose -> LACT + H2O  (cytosol)
   Genes: lrs:PX52LOC_03356

33. Pled (rxn26310_c), EC 2.7.7.65
   2 GTP <-> cdiGMP + 2 PPi + 2 H+  (cytosol)
   Genes: pcay:FRD00_28285 or cap:CLDAP_13880 or bmx:BMS_2753 or mbu:Mbur_1899 or dto:TOL2_C38020

34. CTP:tRNA cytidylyltransferase (rxn16221_c), EC 2.7.7.72
   tRNA with a 3' cytidine + CTP <-> tRNA with a 3' CC + PPi + H+  (cytosol)
   Genes: scd:Spica_1403

35. ATP:tRNA adenylyltransferase (rxn16223_c), EC 2.7.7.72
   tRNA with a 3' CC + ATP <-> tRNA with a 3' CCA end + PPi + H+  (cytosol)
   Genes: scd:Spica_1403

36. Alpha-Amylase, Amy3, Putative / 1,4-Alpha-D-Glucan Glucanohydrolase, Putative (rxn31228_c), EC 3.2.1.1
   Starch <-> Dextrin  (cytosol)
   Genes: gvg:HMPREF0421_20579 or gvg:HMPREF0421_20243

37. Atp:L-Selenomethione S-Adenosyltransferase (rxn03264_c), EC 2.5.1.6
   H2O + ATP + Selenomethionine <-> Se-Adenosylselenomethionine + Phosphate + PPi + H+  (cytosol)
   Genes: gvh:HMPREF9231_0802

38. tRNA-guanine:queuine tRNA-ribosyltransferase (rxn06485_c), EC 2.4.2.29
   Base Q + tRNA guanine <-> tRNA queuine + Guanine  (cytosol)
   Genes: gvh:HMPREF9231_0066

39. biotin carboxylase (rxn34708_c), EC 6.3.4.14
   Holo-[carboxylase] + ATP + H2CO3 <-> Carboxybiotin-carboxyl-carrier protein + ADP + Phosphate + H+  (cytosol)
   Genes: gvg:HMPREF0421_21230

40. ATP:N-acetyl-D-glucosamine 1-phosphotransferase (rxn15882_c), EC 2.7.1.162
   ATP + N-Acetyl-beta-D-glucosamine <-> 2-acetamido-2-deoxy-1-O-phosphonato-alpha-D-glucopyranose + ADP + H+  (cytosol)
   Genes: mro:MROS_1678

41. Fructokinase (rxn33497_c), EC 2.7.1.1, 2.7.1.4
   ATP + D-Fructose <-> ADP + H+ + D-fructose-6-phosphate  (cytosol)
   Genes: gvh:HMPREF9231_0350

42. Fatty acid oxidation (double bond on odd num. carbon), peroxisomal (rxn09471_c)
   Tetradecenoyl-CoA + 6 H2O + 6 NAD + 5 O2 + 6 CoA <-> 6 NADH + 7 Acetyl-CoA + 5 H2O2 + 7 H+  (cytosol)

43. fatty acid oxidation (tetradecansoyl-CoA), peroxisomal (rxn09463_c)
   3 H2O + 3 NAD + 3 O2 + 3 CoA + Lignoceroyl-CoA <-> 3 NADH + 3 Acetyl-CoA + 3 H2O2 + 3 H+ + strcoa  (cytosol)

44. stearoyl-1-acylglycerol-3-phosphate O-acyltransferase (rxn10213_c), EC 2.3.1.51
   strcoa + 1-octadecanoyl-sn-glycerol 3-phosphate + H+ <-> 1,2-dioctadecanoyl-sn-glycerol 3-phosphate + CoA  (cytosol)

45. cardiolipin hydrolase (periplasm, n-C18:0) (rxn08224_c)
   cardiolipin tetraoctadecanoyl + H2O <-> Phosphatidylglycerol dioctadecanoyl + 1,2-dioctadecanoyl-sn-glycerol 3-phosphate  (cytosol)

46. Lipid composition (lipid_rxn)
   0.005 Phosphatidylglycerophosphate ditetradecanoyl + 0.005 Phosphatidylglycerophosphate dihexadecanoyl + 0.005 Phosphatidylglycerol dioctadecanoyl + 0.005 Diglucosyl-1,2 dipalmitoylglycerol + 0.005 Diglucosyl-1,2 dimyristoylglycerol + 0.005 Monoglucosyl-1,2 dipalmitoylglycerol + 0.005 Monoglucosyl-1,2 dimyristoylglycerol -> Lipid  (cytosol)

47. cardiolipin synthase (periplasmic, n-C18:0) (rxn08231_c)
   2 Phosphatidylglycerol dioctadecanoyl <-> Glycerol + cardiolipin tetraoctadecanoyl  (cytosol)

48. Phosphatidylglycerol synthase (n-C16:0) (rxn09111_c), EC 2.7.8.5
   CDP-1,2-dihexadecanoylglycerol + Glycerol-3-phosphate <-> Phosphatidylglycerophosphate dihexadecanoyl + CMP  (cytosol)

49. CDP-Diacylglycerol pyrophostatase (n-C16:0) (rxn08202_c), EC 3.6.1.26
   CDP-1,2-dihexadecanoylglycerol + H2O <-> 1,2-dihexadecanoyl-sn-glycerol 3-phosphate + CMP + H+  (cytosol)

50. palmitoyl-1-acylglycerol-3-phosphate O-acyltransferase (rxn10211_c), EC 2.3.1.51
   1-hexadecanoyl-sn-glycerol 3-phosphate + Palmitoyl-CoA <-> CoA + 1,2-dihexadecanoyl-sn-glycerol 3-phosphate  (cytosol)

51. diacylglycerol kinase (n-C16:0) (rxn34879_c), EC 2.7.1.107
   1,2-Diacyl-sn-glycerol dihexadecanoyl + ATP <-> ADP + 1,2-dihexadecanoyl-sn-glycerol 3-phosphate  (cytosol)

52. Peptidoglycan synthesis (peptidoglycan_rxn)
   Undecaprenyl-diphospho-N-acetylmuramoyl-(N-acetylglucosamine)-L-alanyl-gamma-D-glutamyl-L-lysyl-D-alanyl-D-alanine + Undecaprenyl-diphospho-N-acetylmuramoyl--N-acetylglucosamine-L-ala-D-glu-meso-2-6-diaminopimeloyl-D-ala-D-ala + 4 ATP + H2O -> generic peptidoglycan (mass) + Bactoprenyl diphosphate + 0.5 D-Alanine + 4 ADP + 4 Phosphate  (cytosol)

53. tetrapeptide L,D-carboxypeptidase (rxn08007_c)
   L-alanine-D-glutamate-meso-2,6-diaminoheptanedioate-D-alanine + H2O <-> D-Alanine + L-alanine-D-glutamate-meso-2,6-diaminoheptanedioate  (cytosol)

54. UDP-N-acetylmuramate:L-alanyl-gamma-D-glutamyl-meso-diaminopimelate ligase (rxn09358_c)
   L-alanine-D-glutamate-meso-2,6-diaminoheptanedioate + ATP + UDP-MurNAc <-> ADP + Phosphate + H+ + UDP-N-acetylmuramoyl-L-alanyl-D-gamma-glutamyl-meso-2-6-diaminopimelate  (cytosol)

55. undecaprenyl-diphosphate synthase (rxn30323_c)
   (E,E,E,E,E,E,E,Z,Z) Decaprenyl diphosphate + Isopentenyldiphosphate <-> PPi + H+ + Bactoprenyl diphosphate  (cytosol)

56. Gram positive cell wall biosynthesis (GmPos_cellwall)
   0.05 Teichoic acid + 1.5 generic peptidoglycan (mass) -> Cell Wall polymer  (cytosol)

57. palmitoyl-UDP-glucosyltransferase (monoglucosyl) (rxn10280_c)
   UDP-glucose + 1,2-Diacyl-sn-glycerol dihexadecanoyl <-> Monoglucosyl-1,2 dipalmitoylglycerol + UDP  (cytosol)

58. palmitoyl-UDP-glucosyltransferase (diglucosyl) (rxn10271_c)
   UDP-glucose + Monoglucosyl-1,2 dipalmitoylglycerol <-> Diglucosyl-1,2 dipalmitoylglycerol + UDP  (cytosol)

59. DNA replication (dna_rxn)
   dATP + 0.5 dCTP + TTP + 0.5 dGTP + 4 ATP + H2O -> DNA replication + 4 ADP + 4 Phosphate + PPi  (cytosol)

60. 5',5'''-P-1,P-4-tetraphosphate phosphorylase (rxn12854_c)
   ADP + GTP + H+ <-> H2O + Phosphate + AppppA  (cytosol)

61. L-Aspartate:ammonia ligase (ADP-forming) (rxn00339_c), EC 6.3.1.4
   ATP + NH3 + L-Aspartate -> L-Asparagine + ADP + Phosphate + H+  (cytosol)

62. Glycerol-3-Phosphate: Acyl-Coa Acyltransferase (16:0) (rxn10202_c), EC 2.3.1.15
   H+ + Glycerol-3-phosphate + Palmitoyl-CoA <-> CoA + 1-hexadecanoyl-sn-glycerol 3-phosphate  (cytosol)

63. fatty-acid--CoA ligase (n-C24:0), peroxisomal (rxn09446_c)
   tetracosanoate + ATP + CoA -> Lignoceroyl-CoA + PPi + AMP + H+  (cytosol)

64. UTP:Sedoheptulose 7-phosphate 1-phosphotransferase (rxn01347_c), EC 2.7.1.11
   UTP + Sedoheptulose7-phosphate <-> UDP + H+ + Sedoheptulose 1,7-bisphosphate  (cytosol)

65. CTP:Sedoheptulose 7-phosphate 1-phosphotransferase (rxn01346_c), EC 2.7.1.11
   CTP + Sedoheptulose7-phosphate <-> H+ + CDP + Sedoheptulose 1,7-bisphosphate  (cytosol)

66. RNA transcription (rna_rxn)
   0.5 CTP + 0.5 UTP + 2 ATP + 0.5 GTP + H2O -> RNA transcription + 2 ADP + 2 Phosphate + PPi  (cytosol)

67. CDP-Diacylglycerol pyrophostatase (n-C14:0) (rxn08200_c), EC 3.6.1.26
   CDP-1,2-ditetradecanoylglycerol + H2O <-> 1,2-ditetradecanoyl-sn-glycerol 3-phosphate + CMP + H+  (cytosol)

68. 1-tetradecanoyl-sn-glycerol 3-phosphate O-acyltransferase (n-C14:0) (rxn08084_c), EC 2.3.1.51
   1-tetradecanoyl-sn-glycerol 3-phosphate + H+ + Myristoyl-ACP <-> 1,2-ditetradecanoyl-sn-glycerol 3-phosphate + ACP  (cytosol)

69. glycerol-3-phosphate acyltransferase (C14:0) (rxn08547_c), EC 2.3.1.15
   Glycerol-3-phosphate + Myristoyl-ACP <-> ACP + 1-tetradecanoyl-sn-glycerol 3-phosphate  (cytosol)

70. diacylglycerol kinase (n-C14:0) (rxn08295_c), EC 2.7.1.107
   ATP + 1,2-Diacyl-sn-glycerol ditetradecanoyl <-> ADP + 1,2-ditetradecanoyl-sn-glycerol 3-phosphate  (cytosol)

71. Decaprenyl diphosphate synthase (rxn39069_c)
   7 Isopentenyldiphosphate + Farnesyldiphosphate <-> (E,E,E,E,E,E,E,Z,Z) Decaprenyl diphosphate + 7 PPi + 7 H+  (cytosol)

72. myristoyl-UDP-glucosyltransferase (monoglucosyl) (rxn10281_c)
   1,2-Diacyl-sn-glycerol ditetradecanoyl + UDP-glucose <-> Monoglucosyl-1,2 dimyristoylglycerol + UDP  (cytosol)

73. myristoyl-UDP-glucosyltransferase (diglucosyl) (rxn10272_c)
   UDP-glucose + Monoglucosyl-1,2 dimyristoylglycerol <-> Diglucosyl-1,2 dimyristoylglycerol + UDP  (cytosol)

74. Teichoic acid biosynthesis (teichoicacid_rxn)
   CDPglycerol + N-Acetyl-beta-D-mannosaminyl-1,4-N-acetyl-D- glucosaminyldiphosphoundecaprenol -> Teichoic acid + CMP  (cytosol)

75. protoporphyrinogen oxidase anaerobic (rxn13893_c)
   ProtoporphyrinogenIX <-> 6 H+ + Protoporphyrin  (cytosol)

76. Protoporphyrinogen oxidase (rxn28460_c), EC 1.3.3.4
   3 O2 + 6 H+ + ProtoporphyrinogenIX <-> 6 H2O + Protoporphyrin  (cytosol)

77. acyl carrier protein synthase, mitochondrial (rxn09532_c)
   H2O + CoA -> Adenosine 3-5-bisphosphate + 2 H+ + Phosphopantetheine  (cytosol)

78. Phosphatidylglycerol synthase (n-C14:0) (rxn09109_c), EC 2.7.8.5
   Glycerol-3-phosphate + CDP-1,2-ditetradecanoylglycerol <-> CMP + Phosphatidylglycerophosphate ditetradecanoyl  (cytosol)

79. aminopeptidase (pro-gly) (rxn08133_c), EC 3.4.11.2
   L-Prolinylglycine + H2O -> Glycine + 2 H+ + L-Proline  (cytosol)

80. (E)-Octaprenyl-Diphosphate:Isopentenyl-Diphosphate Octaprenyltranstransferase (rxn05028_c), EC 2.5.1.-, 2.5.1.84, 2.5.1.85
   Isopentenyldiphosphate + Farnesylfarnesylgeraniol -> Solanesyl diphosphate + PPi + H+  (cytosol)

81. OPPSYN-RXN (rxn38904_c), EC 2.5.1.-
   Solanesyl diphosphate + Isopentenyldiphosphate -> (2E,6E,10E,14E,18E,22E,26E,30E,34E)-3,7,11,15,19,23,27,31,35,39-decamethyltetraconta-2,6,10,14,18,22,26,30,34,38-decaen-1-yl diphosphate + PPi + H+  (cytosol)

82. undecaprenyl-diphosphate synthase (rxn30322_c)
   Isopentenyldiphosphate + (2E,6E,10E,14E,18E,22E,26E,30E,34E)-3,7,11,15,19,23,27,31,35,39-decamethyltetraconta-2,6,10,14,18,22,26,30,34,38-decaen-1-yl diphosphate -> PPi + H+ + Bactoprenyl diphosphate  (cytosol)

83. Nicotinate Nucleotide Pyrophosphate Phosphoribosyltransferase Carboxylating (rxn31437_c)
   H+ + 5 PRPP + 3 Quinolinate -> 6 PPi + 13 CO + 3 Nicotinate ribonucleotide  (cytosol)

84. Sodium Pump (rxn18910_c), EC 3.6.3.9, 7.2.2.l
   H2O [extracellular] + ATP [cytosol] + 2 K+ [extracellular] + 3 Na+ [extracellular] <-> ADP [cytosol] + Phosphate [cytosol] + H+ [cytosol] + 2 K+ [cytosol] + 3 Na+ [cytosol]

85. rxn41785_c, EC 1.17.1.11
   NAD + 2 Formate + 2 Oxidized-ferredoxins <-> NADH + 2 CO2 + H+ + 2 Reduced-ferredoxins  (cytosol)

86. rxn41598_c, EC 1.18.6.2
   40 H2O + 40 ATP + N2 + 12 Reduced-ferredoxins <-> 40 ADP + 40 Phosphate + 2 NH3 + 26 H+ + 3 H2 + 12 Oxidized-ferredoxins  (cytosol)